Bile acid biosynthesis in Homo sapiens (part 2 of 2)
Subsystem of blankName (saracardoso/Metabolic_Models), a genome-scale metabolic model of Homo sapiens. It holds 230 reactions and 97 genes.

reaction | equation | compartment | EC | gene rule | PMID
MAR01682 | 5beta-cholestane-3alpha,7alpha-diol + H+ + NADPH + O2 => 5beta-cholestane-3alpha,7alpha,26-triol + H2O + NADP+ | mitochondria | 1.14.13.15 | CYP27A1 | 1708392, 2019602, 9660774 Closed in the default model.
MAR01685 | 5beta-cholestane-3alpha,7alpha,26-triol + NADP+ => 3alpha,7alpha-dihydroxy-5beta-cholestan-26-al + H+ + NADPH | mitochondria | 1.14.13.15 | CYP27A1 | 1708392, 9660774 Closed in the default model.
MAR01693 | 3alpha,7alpha-dihydroxy-5beta-cholestan-26-al + NADPH + O2 => 3alpha,7alpha-dihydroxy-5beta-cholestanate + H2O + NADP+ | mitochondria | 1.14.13.15 | CYP27A1 | 1708392, 9660774 Closed in the default model.
MAR02891: RE1807M | 3alpha,7alpha-dihydroxy-5beta-cholestan-26-al + H2O + NADP+ => 3alpha,7alpha-dihydroxy-5beta-cholestanate + 2 H+ + NADPH | mitochondria | 1.14.13.67 | CYP27A1 | 9660774 Closed in the default model.
MAR01567: 5-Beta-Cytochrome P450, Family 27, Subfamily A, Polypeptide 1 | 5beta-cholestane-3alpha,7alpha,26-triol + H+ + NADPH + O2 => 3alpha,7alpha-dihydroxy-5beta-cholestan-26-al + 2 H2O + NADP+ | mitochondria | 1.14.13.15 | CYP27A1 | - Closed in the default model.
MAR02885: RE1804M | 5beta-cholestane-3alpha,7alpha,26-triol + NAD+ => 3alpha,7alpha-dihydroxy-5beta-cholestan-26-al + H+ + NADH | mitochondria | 1.5.3.11 | CYP27A1 | 9660774 Closed in the default model.
MAR01687 | 5beta-cholestane-3alpha,7alpha-diol + H+ + NADPH + O2 => 5beta-cholestane-3alpha,7alpha,27-triol + H2O + NADP+ | mitochondria | 1.14.15.15 | CYP27A1 | 11454857 Closed in the default model.
MAR01689 | 5beta-cholestane-3alpha,7alpha,27-triol + NAD+ => 3alpha,7alpha-dihydroxy-5beta-cholestan-27-al + H+ + NADH | mitochondria | 1.14.15.15 | CYP27A1 | 9660774 Closed in the default model.
MAR01691 | 3alpha,7alpha-dihydroxy-5beta-cholestan-27-al + H2O + NADP+ => 3alpha,7alpha-dihydroxy-5beta-cholestanate + 2 H+ + NADPH | mitochondria | 1.14.13.15 | CYP27A1 | 9660774 Closed in the default model.
MAR01699 | 3alpha,7alpha-dihydroxy-5beta-cholestanate + ATP + CoA => 25(R)DHCA-CoA + AMP + PPi | endoplasmic reticulum | 6.2.1.28, 6.2.1.7 | SLC27A5 or SLC27A2 | 10198260, 12543708, 3183523
MAR01700 | 3alpha,7alpha-dihydroxy-5beta-cholestanate + ATP + CoA => 25(R)DHCA-CoA + AMP + PPi | peroxisome | 6.2.1.28, 6.2.1.7 | SLC27A5 or SLC27A2 | 10198260, 12543708, 3183523
MAR01703 | 25(R)DHCA-CoA => 25(S)DHCA-CoA | peroxisome | 5.1.99.4 | AMACR | 7649182, 11060344, 10655068 Closed in the default model.
MAR01704 | 25(S)DHCA-CoA + O2 => 3alpha,7alpha-dihydroxy-5beta-cholest-24-enoyl-CoA + H2O2 | peroxisome | 1.17.99.3 | ACOX2 | 8943006, 8387517 Closed in the default model.
MAR01706 | 3alpha,7alpha-dihydroxy-5beta-cholest-24-enoyl-CoA + H2O => (24R,25R)3alpha,7alpha,24-trihydroxy-5beta-cholestanoyl-CoA | peroxisome | 4.2.1.107 | ACAA1 and EHHADH and HSD17B4 | 8902629
MAR01708 | (24R,25R)3alpha,7alpha,24-trihydroxy-5beta-cholestanoyl-CoA + NAD+ => 3alpha,7alpha-dihydroxy-24-oxo-5beta-cholestanoyl coa + H+ + NADH | peroxisome | 4.2.1.107 | ACAA1 and EHHADH and HSD17B4 | 8902629
MAR01710 | 3alpha,7alpha-dihydroxy-24-oxo-5beta-cholestanoyl coa + CoA => chenodeoxycholoyl-CoA + propanoyl-CoA | peroxisome | 2.3.1.176, 2.3.1.154 | ACAA1 or SCP2 or MYO5B | 1703300, 10706581
MAR01720 | chenodeoxycholoyl-CoA + taurine => CoA + taurochenodeoxycholate | peroxisome | 2.3.1.65 | BAAT | 12810727, 6884990 Closed in the default model.
MAR00085: Bile Acid Coenzyme A: Amino Acid N-Acyltransferase | chenodeoxycholoyl-CoA + glycine => CoA + glycochenodeoxycholate | peroxisome | 2.3.1.65 | BAAT | - Closed in the default model.
MAR01456: Hydroxysteroid (17-Beta) Dehydrogenase 4 | (24R,25R)3alpha,7alpha,24-trihydroxy-5beta-cholestanoyl-CoA + 2 H+ + 2 NADPH + O2 => 3alpha,7alpha-dihydroxy-5beta-cholest-24-enoyl-CoA + 3 H2O + 2 NADP+ | peroxisome | - | HSD17B4 | -
MAR00059: Acyl-Coenzyme A Oxidase 2, Branched Chain | 3alpha,7alpha-dihydroxy-5beta-cholest-24-enoyl-CoA + FADH2 + 0.5 O2 => (24R,25R)3alpha,7alpha,24-trihydroxy-5beta-cholestanoyl-CoA + FAD | peroxisome | 1.3.3.6 | ACOX2 | 11181649 Closed in the default model.
MAR01711: Peroxisomal Thiolase 2 | 7 3alpha,7alpha-dihydroxy-5beta-cholest-24-enoyl-CoA + 3 CO2 + 8 CoA + 2 H2O => 8 propanoyl-CoA + 7 Chenodeoxyglycocholoyl Coenzyme A | peroxisome | 2.7.7.4 | SCP2 | 1703300
MAR00084: Bile Acid Coenzyme A: Amino Acid N-Acyltransferase | glycine + Chenodeoxyglycocholoyl Coenzyme A => CoA + glycochenodeoxycholate | peroxisome | 2.3.1.65 | BAAT | -
MAR00069: Alpha-Methylacyl Coenzyme A Racemase (Reductase) | 25(R)DHCA-CoA + 0.5 O2 => 3alpha,7alpha-dihydroxy-5beta-cholest-24-enoyl-CoA + H2O | peroxisome | 5.1.99.4 | AMACR | -
MAR02953: Propionyl Coenzyme A C2-Trimethyltridecanoyltransferase | 25(R)DHCA-CoA + CoA + O2 => chenodeoxycholoyl-CoA + H2O + propanoyl-CoA | peroxisome | 2.3.1.154 | SCP2 | 10706581
MAR01727 | AMP + chenodeoxycholoyl-CoA + PPi <=> ATP + chenodiol + CoA | endoplasmic reticulum | 6.2.1.7 | SLC27A5 or SLC27A2 | 10749848, 10884298, 15026425, 438652, 6173037
MAR01735 | cholesterol + H+ + NADPH + O2 => 24-hydroxycholesterol + H2O + NADP+ | cytosol | 1.14.13.98 | CYP46A1 | 14640697, 10377398
MAR01737 | 24-hydroxycholesterol + H+ + NADPH + O2 => cholest-5-ene-3beta,7alpha,24(S)-triol + H2O + NADP+ | cytosol | 1.14.13.99 | CYP39A1 | 10748047 Closed in the default model.
MAR01738 | cholest-5-ene-3beta,7alpha,24(S)-triol + NAD+ => 4-cholesten-7alpha,24(S)-diol-3-one + H+ + NADH | cytosol | 1.1.1.181 | HSD3B7 | 12679481, 11067870
MAR01739 | 4-cholesten-7alpha,24(S)-diol-3-one + H+ + NADPH + O2 => 4-cholesten-7alpha,12alpha,24(S)-triol-3-one + H2O + NADP+ | cytosol | 1.14.13.95 | CYP8B1 | 10051404
MAR01740 | 4-cholesten-7alpha,12alpha,24(S)-triol-3-one + H+ + NADPH => 5beta-cholestan-7alpha,12alpha,24(S)-triol-3-one + NADP+ | cytosol | 1.3.1.3 | AKR1D1 | 7508385
MAR01742 | 5beta-cholestan-7alpha,12alpha,24(S)-triol-3-one + H+ + NADPH => 5beta-cholestan-3alpha,7alpha,12alpha,24(S)-tetrol + NADP+ | cytosol | 1.1.1.50 | AKR1C4 | 11158055
MAR01741 | 4-cholesten-7alpha,24(S)-diol-3-one + H+ + NADPH => 5beta-cholestan-7alpha,24(S)-diol-3-one + NADP+ | cytosol | 1.3.1.3 | AKR1D1 | 7508385
MAR01743 | 5beta-cholestan-7alpha,24(S)-diol-3-one + H+ + NADPH => 5beta-cholestan-3alpha,7alpha,24(S)-triol + NADP+ | cytosol | 1.1.1.50 | AKR1C4 | 11158055
MAR01746 | 5beta-cholestan-3alpha,7alpha,12alpha,24(S)-tetrol + H+ + NADPH + O2 => 5beta-cholestan-3alpha,7alpha,12alpha,24(S),27-pentol + H2O + NADP+ | mitochondria | 1.14.13.15 | CYP27A1 | 1708392, 2019602, 9660774
MAR01748 | 5beta-cholestan-3alpha,7alpha,12alpha,24(S),27-pentol + H+ + NADPH + O2 => 3alpha,7alpha,12alpha,24(S)-tetrahydroxy-5beta-cholestan-27-al + 2 H2O + NADP+ | mitochondria | 1.14.13.15 | CYP27A1 | 1708392, 9660774
MAR01750 | 3alpha,7alpha,12alpha,24(S)-tetrahydroxy-5beta-cholestan-27-al + NADPH + O2 => H2O + NADP+ + tetraHCA | mitochondria | 1.14.13.15 | CYP27A1 | 1708392, 9660774
MAR01747 | 5beta-cholestan-3alpha,7alpha,24(S)-triol + H+ + NADPH + O2 => 5beta-cholestan-3alpha,7alpha,24(S),27-tetrol + H2O + NADP+ | mitochondria | 1.14.13.15 | CYP27A1 | 1708392, 2019602, 9660774
MAR01749 | 5beta-cholestan-3alpha,7alpha,24(S),27-tetrol + H+ + NADPH + O2 => 3alpha,7alpha,24(S)-trihydroxy-5beta-cholestan-27-al + 2 H2O + NADP+ | mitochondria | 1.14.13.15 | CYP27A1 | 1708392, 9660774
MAR01751 | 3alpha,7alpha,24(S)-trihydroxy-5beta-cholestan-27-al + NADPH + O2 => 3,7,24THCA + H2O + NADP+ | mitochondria | 1.14.13.15 | CYP27A1 | 1708392, 9660774
MAR01754 | ATP + CoA + tetraHCA => 25(R)TetraHCA-CoA + AMP + PPi | cytosol | 6.2.1.7 | SLC27A5 or SLC27A2 | 10479480, 10749848, 11980911
MAR01756 | 3,7,24THCA + ATP + CoA => 3,7,24THCA-CoA + AMP + PPi | cytosol | 6.2.1.7 | SLC27A5 or SLC27A2 | 10479480, 10749848, 11980911
MAR01760 | 25(R)TetraHCA-CoA => (24R,25R)3alpha,7alpha,12alpha,24-tetrahydroxy-5beta-cholestanoyl-CoA | peroxisome | 5.1.99.4 | AMACR | 7649182, 11060344, 10655068
MAR01761 | 3,7,24THCA-CoA => (24R,25R)3alpha,7alpha,24-trihydroxy-5beta-cholestanoyl-CoA | peroxisome | 5.1.99.4 | AMACR | 7649182, 11060344, 10655068
MAR01762 | cholesterol + H+ + NADPH + O2 => 27-hydroxycholesterol + H2O + NADP+ | mitochondria | 1.14.13.15 | CYP27A1 | 1708392 Closed in the default model.
MAR01765 | 27-hydroxycholesterol + H+ + NADPH + O2 => cholest-5-ene-3beta,7alpha,27-triol + H2O + NADP+ | cytosol | 1.14.13.100 | CYP7B1 | 10588945 Closed in the default model.
MAR01766 | cholest-5-ene-3beta,7alpha,27-triol + NAD+ => 4-cholesten-7alpha,27-diol-3-one + H+ + NADH | cytosol | 1.1.1.181 | HSD3B7 | 12679481, 11067870 Closed in the default model.
MAR01767 | 4-cholesten-7alpha,27-diol-3-one + H+ + NADPH + O2 => 4-cholesten-7alpha,12alpha,27-triol-3-one + H2O + NADP+ | cytosol | 1.14.13.95 | CYP8B1 | 10051404 Closed in the default model.
MAR01768 | 4-cholesten-7alpha,12alpha,27-triol-3-one + H+ + NADPH => 5beta-cholestan-7alpha,12alpha,27-triol-3-one + NADP+ | cytosol | 1.3.1.3 | AKR1D1 | 7508385 Closed in the default model.
MAR01770 | 5beta-cholestan-7alpha,12alpha,27-triol-3-one + H+ + NADPH => 5beta-cholestane-3alpha,7alpha,12alpha,26-tetrol + NADP+ | cytosol | 1.1.1.50 | AKR1C4 | 11158055 Closed in the default model.
MAR01769 | 4-cholesten-7alpha,27-diol-3-one + H+ + NADPH => 5beta-cholestan-7alpha,27-diol-3-one + NADP+ | cytosol | 1.3.1.3 | AKR1D1 | 7508385 Closed in the default model.
MAR01771 | 5beta-cholestan-7alpha,27-diol-3-one + H+ + NADPH => 5beta-cholestane-3alpha,7alpha,26-triol + NADP+ | cytosol | 1.1.1.50 | AKR1C4 | 11158055 Closed in the default model.
MAR01776 | cholesterol + H+ + NADPH + O2 => 25-hydroxycholesterol + H2O + NADP+ | endoplasmic reticulum | 1.14.99.38 | CH25H | 9852097
MAR01777 | 25-hydroxycholesterol + H+ + NADPH + O2 => cholest-5-ene-3beta,7alpha,25-triol + H2O + NADP+ | endoplasmic reticulum | 1.14.13.100 | CYP7B1 | 10588945 Closed in the default model.
MAR02184: Cholest-5-Ene-3Beta, 7Alpha-Diol:NAD+ 3-Oxidoreductase Bile Acid Biosynthesis | 25-hydroxycholesterol + NADP+ => 7alpha-hydroxycholest-4-en-3-one + H+ + NADPH | endoplasmic reticulum | 1.1.1.181 | HSD3B7 | 12679481 Closed in the default model.
MAR01781 | cholesterol + H+ + NADPH + O2 => 20-hydroxycholesterol + H2O + NADP+ | endoplasmic reticulum | 1.14.99.38 | CH25H | 9852097 Closed in the default model.
MAR01783 | 20-hydroxycholesterol + NAD+ => 7alpha-hydroxycholest-4-en-3-one + H+ + NADH | endoplasmic reticulum | 1.1.1.145, 5.3.3.1 | HSD3B1 or HSD3B2 | 11067870, 11454857, 10599696, 1401999 Closed in the default model.
MAR01784 | cholesterol + H+ + NADPH + O2 => 26-hydroxycholesterol + H2O + NADP+ | mitochondria | 1.14.99.38 | CH25H | 9852097 Closed in the default model.
MAR03259: RE2814M | 26-hydroxycholesterol + NAD+ => H+ + NADH + 7alpha-hydroxycholest-4-en-3-one | mitochondria | 3.5.1.14 | - | - Closed in the default model.
MAR01785 | cholesterol + H+ + NADPH + O2 => 26-hydroxycholesterol + H2O + NADP+ | endoplasmic reticulum | 1.14.99.38 | CH25H | 9852097 Closed in the default model.
MAR01787 | 26-hydroxycholesterol + NAD+ => 7alpha-hydroxycholest-4-en-3-one + H+ + NADH | endoplasmic reticulum | - | - | - Closed in the default model.
MAR01574: Oxysterol 7Alpha-Hydroxylase | 26-hydroxycholesterol + H+ + NADPH + O2 => H2O + NADP+ + cholest-5-ene-3beta,7alpha,27-triol | endoplasmic reticulum | - | CYP7B1 | - Closed in the default model.
MAR01786 | cholesterol + H+ + NADPH + O2 => 26-hydroxycholesterol + H2O + NADP+ | cytosol | 1.14.99.38 | CH25H | 9852097
MAR01797 | 26-hydroxycholesterol + H+ + NADPH + O2 => cholest-5-ene-3beta,7alpha,27-triol + H2O + NADP+ | cytosol | 1.14.13.- | CYP2E1 or CYP27A1 | 11181760, 11067870, 11454857 Closed in the default model.
MAR01810 | 5beta-cholestan-3alpha,7alpha,12alpha-triol + H+ + NADPH + O2 => 5beta-cholestane-3alpha,7alpha,12alpha,25-tetrol + H2O + NADP+ | endoplasmic reticulum | 1.14.13.67 | CYP3A4 | 11454857, 9931427, 10706592
MAR01811 | 5beta-cholestane-3alpha,7alpha,12alpha,25-tetrol + H+ + NADPH + O2 => 5beta-cholestane-3alpha,7alpha,12alpha,24s,25-pentol + H2O + NADP+ | endoplasmic reticulum | 1.14.13.15 | CYP27A1 | 11454857
MAR01813 | 3alpha,7alpha,12alpha,25-tetrahydroxy-5beta-cholestane-24-one + H+ + NADPH <=> 5beta-cholestane-3alpha,7alpha,12alpha,24s,25-pentol + NADP+ | endoplasmic reticulum | 1.1.1.- | HSD17B14 or HSD3B7 or DHRS2 or HTATIP2 or RDH10 or MDH1B or RDH12 or CBR4 or CTBP1 or RDH13 or BDH2 or HSD11B1L or SDR9C7 or SDR16C5 or HSD11B2 or SDR42E2 or SDR42E1 or WWOX or AKR1C1 or ADH5 or AKR1B10 or HSD17B11 or AKR1C4 or HSD17B8 or AKR1B15 or RDH14 | 9931427, 10706592
MAR01831 | cholate + H2O + NADP+ => 3alpha,12alpha-dihydroxy-5beta-cholanate + H+ + NADPH + O2 | endoplasmic reticulum | 1.14.13.17 | CYP7A1 | 12393855, 11344576
MAR01833 | 3alpha,12alpha-dihydroxy-5beta-cholanate + ATP + CoA <=> AMP + deoxycholoyl-CoA + PPi | endoplasmic reticulum | 6.2.1.7 | SLC27A5 or SLC27A2 | 6639941
MAR12188: UDP-Glucuronosyltransferase (UGT) ER (deoxycholic acid) | 3alpha,12alpha-dihydroxy-5beta-cholanate + UDP-glucuronate => UDP + Deoxycholic acid-24glucuronide, CDA-24G | endoplasmic reticulum | 2.4.1.17 | UGT2B7 or UGT2A1 | 23756265, 21995321 Closed in the default model.
MAR12192: UDP-Glucuronosyltransferase (UGT) ER (deoxycholic acid) | 3alpha,12alpha-dihydroxy-5beta-cholanate + UDP-glucuronate => UDP + Deoxycholic acid-3glucuronide, CDA-3G | endoplasmic reticulum | 2.4.1.17 | UGT2B7 or UGT2A1 | 23756265, 21995321 Closed in the default model.
MAR01840 | H+ + lithocholate + NADPH + O2 => 3alpha,12alpha-dihydroxy-5beta-cholanate + H2O + NADP+ | endoplasmic reticulum | 1.14.13.95 | CYP8B1 | 11980911 Closed in the default model.
MAR01842 | AMP + H+ + PPi + taurolithocholate => ATP + lithocholate + taurine | peroxisome | 6.2.1.-, 2.3.1.65 | BAAT | 11980911, 11980911 Closed in the default model.
MAR01846 | glycolithocholate + PAPS => H+ + PAP + sulfoglycolithocholate | cytosol | 2.8.2.14 | SULT2A1 | -
MAR03908 | cysteine + O2 => 3-sulfinoalanine + 2 H+ | cytosol | 1.13.11.20 | CDO1 | 7524679
MAR03910 | 3-sulfinoalanine + 2 H+ => CO2 + hypotaurine | cytosol | 4.1.1.15, 4.1.1.29 | GAD1 or GAD2 or CSAD | 1516767, 6128735, 6956856
MAR08063 | 2 3-sulfinoalanine + 2 H+ + O2 => 2 L-cysteate | cytosol | - | - | - Closed in the default model.
MAR08065 | H+ + L-cysteate => CO2 + taurine | cytosol | 4.1.1.15, 4.1.1.29 | GAD1 or GAD2 or CSAD | -
MAR04679 | cysteamine + O2 => H+ + hypotaurine | cytosol | 1.13.11.19 | ADO | 17153586, 17581819, 3657558
MAR08064 | 2 3-sulfinoalanine + 2 H+ + O2 => 2 L-cysteate | mitochondria | - | - | -
MAR01571: Cytochrome P450, Family 46, Subfamily A, Polypeptide 1 | cholesterol + H+ + NADPH + O2 => H2O + NADP+ + 24-hydroxycholesterol | endoplasmic reticulum | - | CYP46A1 | - Closed in the default model.
MAR01569: Oxysterol 7-Alpha-Hydroxylase | H+ + NADPH + O2 + 24-hydroxycholesterol => H2O + NADP+ + cholest-5-ene-3beta,7alpha,24(S)-triol | endoplasmic reticulum | 1.14.13.15 | CYP39A1 | - Closed in the default model.
MAR02881: Steroid Delta-Isomerase | NAD+ + 20-hydroxycholesterol => H+ + NADH + 7alpha-hydroxycholest-4-en-3-one | mitochondria | 5.3.3.1 | HSD3B1 or HSD3B2 | 10599696, 11067870, 11454857, 1401999 Closed in the default model.
MAR02895: 3Alpha-Hydroxysteroid 3-Dehydrogenase (Si-Specific) | 5beta-cholestane-3alpha,7alpha-diol + 2 NADP+ => 2 H+ + 2 NADPH + 7alpha-hydroxycholest-4-en-3-one | mitochondria | 1.1.1.50 | - | 11454857 Closed in the default model.
MAR10448: Formation of 7-Ketolithocholate | H+ + NADPH + O2 + Chenodeoxycholate => 2 H2O + NADP+ + 7-Ketolithocholate | cytosol | - | - | 11344576, 6631218
MAR10449: Formation of Ursodeoxycholate | H+ + NADPH + 7-Ketolithocholate => NADP+ + ursodeoxycholate | cytosol | - | - | 11344576, 6631218
MAR10450: Formation of Ursodeoxycholyl Coa | ATP + CoA + ursodeoxycholate => AMP + PPi + Ursodeoxycholyl Coenzyme A | cytosol | - | - | 11344576, 6631218 Closed in the default model.
MAR12305: Ursodeoxycholic acid sulfotransferase | PAPS + ursodeoxycholate => H+ + PAP + Ursodeoxycholic acid 3-sulfate | cytosol | 2.8.2.14 | SULT2A1 | 16949895, 19131563, 25210150
MAR10128 | ATP + CoA + ursodeoxycholate => AMP + PPi + ursodeoxycholoyl-CoA | cytosol | - | - | -
MAR10129 | H2O + ursodeoxycholoyl-CoA => CoA + H+ + ursodeoxycholate | cytosol | - | - | - Closed in the default model.
MAR12146: 3-dehydro-chenodehydroxycholic acid formation | H+ + NADPH + O2 + Chenodeoxycholate => 2 H2O + NADP+ + 3-Dehydrochenodeoxychollyc acid; 7oxo-3alpha-hydroxy-5beta-cholan-24-oic acid | cytosol | 1.14.13.97 | CYP3A4 | 15708356, 17263554 Closed in the default model.
MAR12168: UDP-Glucuronosyltransferase (UGT) (cholic acid) | cholate + UDP-glucuronate => UDP + Cholic acid-24glucuronide, CA-24G | endoplasmic reticulum | 2.4.1.17 | UGT2A1 | 10529008, 8244999, 21995321, 23756265 Closed in the default model.
MAR12174: UDP-Glucuronosyltransferase (UGT) cytosolic (chenodeoxycholic acid) | UDP-glucuronate + Chenodeoxycholate => UDP + Chenodeoxycholic acid-24glucuronide, CDCA-24G | cytosol | 2.4.1.17 | UGT2A3 or UGT2A1 or UGT1A3 | 17058234, 23756265, 25210150 Closed in the default model.
MAR12175: UDP-Glucuronosyltransferase (UGT) (chenodeoxycholic acid) | UDP-glucuronate + Chenodeoxycholate => UDP + Chenodeoxycholic acid-24glucuronide, CDCA-24G | endoplasmic reticulum | 2.4.1.17 | UGT2A3 or UGT2A1 or UGT1A3 | 17058234, 23756265, 25210150 Closed in the default model.
MAR12178: UDP-Glucuronosyltransferase (UGT) cytosolic (chenodeoxycholic acid) | UDP-glucuronate + Chenodeoxycholate => UDP + Chenodeoxycholic acid-3glucuronide, CDCA-3G | cytosol | 2.4.1.17 | UGT2A3 or UGT2B7 or UGT2A1 | 17058234, 23756265, 25210150, 16749861, 10529008 Closed in the default model.
MAR12179: UDP-Glucuronosyltransferase (UGT) ER (chenodeoxycholic acid) | UDP-glucuronate + Chenodeoxycholate => UDP + Chenodeoxycholic acid-3glucuronide, CDCA-3G | endoplasmic reticulum | 2.4.1.17 | UGT2A3 or UGT2B7 or UGT2A1 | 17058234, 23756265, 25210150, 16749861, 10529008 Closed in the default model.
MAR12183: Chenodeoxycholic acid 6alpha-hydroxylase | H+ + NADPH + O2 + Chenodeoxycholate => H2O + NADP+ + Hyocholic acid; gamma-Muricholate | cytosol | 1.14.13.97 | CYP3A4 | 10216279, 17263554 Closed in the default model.
MAR12246: UDP-Glucuronosyltransferase (UGT) cytosolic (hyocholic acid) | UDP-glucuronate + Hyocholic acid; gamma-Muricholate => UDP + Hyocholic acid-24glucuronide, HCA-24G | cytosol | 2.4.1.17 | UGT2A3 or UGT2B7 or UGT2A1 | 10529008, 8244999, 21995321, 23756265 Closed in the default model.
MAR12250: UDP-Glucuronosyltransferase (UGT) cytosolic (hyocholic acid) | UDP-glucuronate + Hyocholic acid; gamma-Muricholate => UDP + Hyocholic acid-6glucuronide, HCA-6G | cytosol | 2.4.1.17 | UGT2B4 or UGT2B7 | 10529008, 8244999, 23756265 Closed in the default model.
MAR12247: UDP-Glucuronosyltransferase (UGT) (hyocholic acid) | UDP-glucuronate + Hyocholic acid; gamma-Muricholate => UDP + Hyocholic acid-24glucuronide, HCA-24G | endoplasmic reticulum | 2.4.1.17 | UGT2A3 or UGT2B7 or UGT2A1 | 10529008, 8244999, 21995321, 23756265 Closed in the default model.
MAR12251: UDP-Glucuronosyltransferase (UGT) ER (hyocholic acid) | UDP-glucuronate + Hyocholic acid; gamma-Muricholate => UDP + Hyocholic acid-6glucuronide, HCA-6G | endoplasmic reticulum | 2.4.1.17 | UGT2B4 or UGT2B7 | 10529008, 8244999, 23756265 Closed in the default model.
MAR12255: UDP-Glucuronosyltransferase (UGT) (hyodeoxycholic acid) | UDP-glucuronate + hyodeoxycholate => H+ + UDP + Hyodeoxycholic acid-24glucuronide, HDCA-24G | endoplasmic reticulum | 2.4.1.17 | UGT2A3 or UGT2A1 or UGT1A3 | 10529008, 8244999, 21995321, 23756265 Closed in the default model.
MAR12259: UDP-Glucuronosyltransferase (UGT) ER (hyodeoxycholic acid) | UDP-glucuronate + hyodeoxycholate => H+ + UDP + Hyodeoxycholic acid-6glucuronide, HDCA-6G | endoplasmic reticulum | 2.4.1.17 | UGT2A3 or UGT2B4 or UGT2B7 or UGT2A1 | 10529008, 8244999, 23756265 Closed in the default model.
MAR12273: UDP-Glucuronosyltransferase (UGT) ER (lithocholic acid) | lithocholate + UDP-glucuronate => UDP + Lithocholic acid-24glucuronide, CDCA-24G | endoplasmic reticulum | 2.4.1.17 | UGT2A3 or UGT2B7 or UGT2A1 or UGT1A3 | 17058234, 23756265, 25210150 Closed in the default model.
MAR12277: UDP-Glucuronosyltransferase (UGT) ER (lithocholic acid) | lithocholate + UDP-glucuronate => UDP + Lithocholic acid-3glucuronide, CDCA-3G | endoplasmic reticulum | 2.4.1.17 | UGT2A3 or UGT2B7 or UGT2A1 | 17058234, 23756265, 25210150, 16749861, 10529008, 21995321 Closed in the default model.
MAR12293: Taurodeoxycholic acid sulfotransferase | PAPS + taurodeoxycholate => H+ + PAP + Taurodeoxycholic acid 3-sulfate | cytosol | 2.8.2.14 | SULT2A1 | 16949895, 19131563, 25210150 Closed in the default model.
MAR10080 | ATP + CoA + alpha-muricholic acid => AMP + PPi + alpha-muricholoyl-CoA | cytosol | - | - | 17404808, 19498215 Closed in the default model.
MAR10092 | H2O + alpha-muricholoyl-CoA => CoA + H+ + alpha-muricholic acid | cytosol | - | - | 12810727, 6884990 Closed in the default model.
MAR10094 | ATP + CoA + beta-muricholic acid => AMP + PPi + beta-muricholoyl-CoA | cytosol | 6.2.1.7 | - | 12810727, 6884990 Closed in the default model.
MAR10095 | H2O + beta-muricholoyl-CoA => CoA + H+ + beta-muricholic acid | cytosol | - | - | 12810727, 6884990 Closed in the default model.
MAR10097 | ATP + CoA + omega-muricholic acid => AMP + PPi + omega-muricholoyl-CoA | cytosol | 6.2.1.7 | - | 12810727, 6884990 Closed in the default model.
MAR10098 | H2O + omega-muricholoyl-CoA => CoA + H+ + omega-muricholic acid | cytosol | - | - | 12810727, 6884990 Closed in the default model.
MAR10105 | ATP + CoA + hyocholic acid => AMP + PPi + hyocholoyl-CoA | cytosol | 6.2.1.7 | - | 12810727, 6884990 Closed in the default model.
MAR10106 | H2O + hyocholoyl-CoA => CoA + H+ + hyocholic acid | cytosol | - | - | 12810727, 6884990 Closed in the default model.
MAR10111 | ATP + CoA + dehydrocholic acid => AMP + PPi + dehydrocholoyl-CoA | cytosol | 6.2.1.7 | - | 12810727, 6884990 Closed in the default model.
MAR10112 | H2O + dehydrocholoyl-CoA => CoA + H+ + dehydrocholic acid | cytosol | - | - | 12810727, 6884990 Closed in the default model.